One subsystem of 1235829.3 (emmamglass/PATHGENN), a genome-scale metabolic model of Streptococcus pyogenes A20: 9 reactions and 5 genes.
The model file names no subsystems; reactions are grouped by the subsystem or pathway that their identifiers have in BiGG, VMH, KEGG or MetaCyc, so a group may be only a fragment of its pathway.
The model names genes by KEGG entries, such as dex:HWD60_13890. These are probably homologs, not this organism's own genes.

1. Enoyl-Coa Hydratase (C8:0), EC 4.2.1.17, 4.2.1.74
   (S)-Hydroxyoctanoyl-CoA <=> (2E)-Octenoyl-CoA + H2O  (cytosol)
   Genes: dex:HWD60_13890

2. Enoyl-Coa Hydratase (C6:0), EC 4.2.1.-, 4.2.1.17, 4.2.1.74
   (S)-Hydroxyhexanoyl-CoA <=> (2E)-Hexenoyl-CoA + H2O  (cytosol)
   Genes: dex:HWD60_13890

3. Enoyl-Coa Hydratase (C14:0), EC 4.2.1.17, 4.2.1.74
   (S)-3-Hydroxytetradecanoyl-CoA <=> (2E)-Tetradecenoyl-CoA + H2O  (cytosol)
   Genes: dex:HWD60_13890

4. Enoyl-Coa Hydratase (C12:0), EC 4.2.1.17, 4.2.1.74
   (S)-3-Hydroxydodecanoyl-CoA <=> (2E)-Dodecenoyl-CoA + H2O  (cytosol)
   Genes: dex:HWD60_13890

5. Enoyl-Coa Hydratase (C10:0), EC 4.2.1.17, 4.2.1.74
   (S)-Hydroxydecanoyl-CoA <=> (2E)-Decenoyl-CoA + H2O  (cytosol)
   Genes: dex:HWD60_13890

6. (3S)-3-Hydroxyacyl-CoA hydro-lyase, EC 4.2.1.-, 4.2.1.134, 4.2.1.17
   (S)-3-Hydroxyacyl-CoA <=> trans-2-Enoyl-CoA + H2O  (cytosol)
   Genes: dex:HWD60_13890

7. Enoyl-Coa Hydratase (C16:0), EC 4.2.1.17, 4.2.1.74
   (S)-3-Hydroxyhexadecanoyl-CoA <=> (2E)-Hexadecenoyl-CoA + H2O  (cytosol)
   Genes: dex:HWD60_13890

8. Acetyl-Coa C-Acyltransferase, Putative / 3-Ketoacyl-Coa Thiolase, Putative, EC 2.3.1.16, 2.3.1.9
   Acetyl-CoA + Butyryl-CoA <=> 3-Oxohexanoyl-CoA + CoA  (cytosol)
   Genes: spy:SPy_0524 or spy:SPy_1637 or spy:SPy_0140

9. Palmitoyl-Coa Deacylase, EC 3.1.2.2, 3.1.2.22
   H2O + Palmitoyl-CoA => CoA + H+ + Palmitate  (cytosol)
   Genes: cyb:CYB_0112

Genes: dex:HWD60_13890, spy:SPy_0524, spy:SPy_1637, spy:SPy_0140, cyb:CYB_0112

Subsystem: Fatty acid elongation